One subsystem of 33871.0 (lanl/friendlyNets), a genome-scale metabolic model of Coriobacterium glomerans: 8 reactions and 5 genes.
The model file names no subsystems; reactions are grouped by the subsystem or pathway that their identifiers have in BiGG, VMH, KEGG or MetaCyc, so a group may be only a fragment of its pathway.

- 5-10-Methylenetetrahydrofolate + NADP ⇌ 5-10-Methenyltetrahydrofolate + NADPH in the cytosol. 5,10-methylenetetrahydrofolate:NADP+ oxidoreductase (EC 1.5.1.5), encoded by AEB07264.1.
- H2O + 5-10-Methenyltetrahydrofolate ⇌ H+ + 10-Formyltetrahydrofolate in the cytosol. 5,10-Methenyltetrahydrofolate 5-hydrolase(decyclizing) (EC 3.5.4.9), encoded by AEB07264.1.
- N-Formyl-GAR + 2 H+ + Tetrahydrofolate ⇌ GAR + H2O + 5-10-Methenyltetrahydrofolate in the cytosol. rxn03005 (EC 2.1.2.2), encoded by AEB07850.1.
- 5-Formyltetrahydrofolate + ATP → ADP + Phosphate + 5-10-Methenyltetrahydrofolate in the cytosol. 5-Formyltetrahydrofolate cyclo-ligase (ADP-forming) (EC 6.3.3.2), encoded by AEB06922.1.
- Tetrahydrofolate + ATP + Formate → ADP + Phosphate + 10-Formyltetrahydrofolate in the cytosol. Formate:tetrahydrofolate ligase (ADP-forming) (EC 6.3.4.3), encoded by AEB07265.1.
- NADP + Tetrahydrofolate ⇌ NADPH + H+ + Dihydrofolate in the cytosol. 5,6,7,8-Tetrahydrofolate:NADP+ oxidoreductase (EC 1.5.1.3), encoded by AEB06931.1.
- Dihydrofolate + NADP ⇌ Folate + NADPH + H+ in the cytosol. Dihydrofolate:NADP+ oxidoreductase (EC 1.5.1.3), encoded by AEB06931.1.
- NADH + H+ + 5-10-Methylenetetrahydrofolate → NAD + 5-Methyltetrahydrofolate in the cytosol. 5-methyltetrahydrofolate:NAD+ oxidoreductase (EC 1.5.1.20), no gene assigned.

Subsystem: One carbon pool by folate